FATTY ACID METABOLISM in an organism or community that the file does not name (part 5 of 7)
Subsystem of reduced_model_CF_ZeLa_P6_Bio144 (LewisLabUCSD/iCHO3K), a genome-scale metabolic model of an organism or community that the file does not name. It holds 1295 reactions and 131 genes.

reaction | equation | compartment | EC | gene rule | PMID
RE3235C: RE3235 | 3(s)-hydroxy-cis-15-tetracosaenoyl-coa ⇌ h2o + trans,cis-2,15-tetracosadienoyl-coa | cytosol | - | - | -
RE3236C: RE3236 | H+ + NADPH + trans,cis-2,15-tetracosadienoyl-coa ⇌ NADP+ + nervonyl coenzyme a | cytosol | - | - | -
RE3237C: acyl-coenzyme A thioesterase (n-C24:1CoA) | h2o + nervonyl coenzyme a → H+ + CoA + nervonic acid | cytosol | - | Acot7 or Acot11 or Acot13 or LOC100773433 | -
FACOAL241: fatty-acid--CoA ligase | atp c10h12n5o13p3 + CoA + nervonic acid → amp c10h12n5o7p + diphosphate + nervonyl coenzyme a | cytosol | - | Slc27a1 or Slc27a2 or Slc27a3 or Slc27a4 or Slc27a5 or Slc27a6 | -
RE3239C: acyl-coenzyme A thioesterase (n-C22:1CoA) | h2o + Docosenoyl-CoA ⇌ H+ + CoA + 13z)-13-docosenoic acid | cytosol | - | Acot7 or Acot11 or Acot13 or LOC100773433 | -
HMR_0319: fatty-acid--CoA ligase (n-C22:1) | atp c10h12n5o13p3 + CoA + 13z)-13-docosenoic acid → amp c10h12n5o7p + diphosphate + Docosenoyl-CoA | cytosol | - | Acsl4 or Acsbg1 or Acsl3 or Acsbg2 or Slc27a2 or Acsl1 or Acsl6 or Acsl5 | -
RE3238C: RE3238 | h2o + 11-cis-eicosenoyl-coa ⇌ H+ + CoA + 11-cis-eicosenoate | cytosol | - | - | -
HMR_2287: Stearoyl Coenzyme A 9-Desaturase | H+ + o2 + NADPH + palmitoyl-coa (n-c16:0coa) → 2 h2o + NADP+ + 7z-hexadecenoyl coenzyme a | cytosol | - | LOC100750890 or Scd5 | -
HMR_0233: Long-Chain-Fatty-Acid Coenzyme A Ligase | atp c10h12n5o13p3 + CoA + 7z-hexadecenoic acid ⇌ amp c10h12n5o7p + diphosphate + 7z-hexadecenoyl coenzyme a | cytosol | - | Acsl4 or Acsbg1 or Acsl3 or Acsbg2 or Slc27a2 or Acsl1 or Acsl6 or Acsl5 | -
HMR_0234: Palmitoyl Coenzyme A Hydrolase | h2o + 7z-hexadecenoyl coenzyme a → H+ + CoA + 7z-hexadecenoic acid | cytosol | - | LOC100753222 or LOC100753824 or Acot7 or Baat or LOC100756541 or Them5 or Them4 or LOC100772859 or LOC100773433 or LOC118238884 | -
MCOATA: Malonyl-CoA-ACP transacylase | acyl carrier protein + malonyl coa c24h33n7o19p3s ⇌ CoA + malonyl-[acyl-carrier protein] | cytosol | 2.3.1.-, 2.3.1.0, 2.3.1.39 | Fasn | -
HMR_2228: Fatty-Acid Synthase | H+ + malonyl-[acyl-carrier protein] + propanoyl-acp → co2 + acyl carrier protein + 3-oxopentanoyl-acp | cytosol | - | Fasn | -
HMR_2227: Fatty-Acid Synthase | propanoyl-coa + acyl carrier protein → CoA + propanoyl-acp | cytosol | - | Fasn | -
HMR_2229: Fatty-Acid Synthase | H+ + NADPH + 3-oxopentanoyl-acp → NADP+ + 3-hydroxypentanoyl-acp | cytosol | - | Fasn | -
HMR_2230: Fatty-Acid Synthase | 3-hydroxypentanoyl-acp → h2o + (2e)-pentenoyl-acp | cytosol | - | Fasn | -
HMR_2231: Fatty-Acid Synthase | H+ + NADPH + (2e)-pentenoyl-acp → NADP+ + pentanoyl-acp | cytosol | - | Fasn | -
HMR_2232: Fatty-Acid Synthase | H+ + malonyl-[acyl-carrier protein] + pentanoyl-acp → co2 + acyl carrier protein + 3-oxoheptanoyl-acp | cytosol | - | Fasn | -
HMR_2233: Fatty-Acid Synthase | H+ + NADPH + 3-oxoheptanoyl-acp → NADP+ + 3-hydroxyheptanoyl-acp | cytosol | - | Fasn | -
HMR_2234: Fatty-Acid Synthase | 3-hydroxyheptanoyl-acp → h2o + (2e)-heptenoyl-acp | cytosol | - | Fasn | -
HMR_2235: Fatty-Acid Synthase | H+ + NADPH + (2e)-heptenoyl-acp → NADP+ + heptanoyl-acp | cytosol | - | Fasn | -
HMR_2236: Fatty-Acid Synthase | H+ + malonyl-[acyl-carrier protein] + heptanoyl-acp → co2 + acyl carrier protein + 3-oxononanoyl-acp | cytosol | - | Fasn | -
HMR_2237: Fatty-Acid Synthase | H+ + NADPH + 3-oxononanoyl-acp → NADP+ + 3-hydroxynonanoyl-acp | cytosol | - | Fasn | -
HMR_2238: Fatty-Acid Synthase | 3-hydroxynonanoyl-acp → h2o + (2e)-nonenoyl-acp | cytosol | - | Fasn | -
HMR_2239: Fatty-Acid Synthase | H+ + NADPH + (2e)-nonenoyl-acp → NADP+ + nonanoyl-acp | cytosol | - | Fasn | -
HMR_2240: Fatty-Acid Synthase | H+ + malonyl-[acyl-carrier protein] + nonanoyl-acp → co2 + acyl carrier protein + 3-oxoundecanoyl-acp | cytosol | - | Fasn | -
HMR_2241: Fatty-Acid Synthase | H+ + NADPH + 3-oxoundecanoyl-acp → NADP+ + 3-hydroxyundecanoyl-acp | cytosol | - | Fasn | -
HMR_2242: Fatty-Acid Synthase | 3-hydroxyundecanoyl-acp → h2o + (2e)-undecenoyl-acp | cytosol | - | Fasn | -
HMR_2243: Fatty-Acid Synthase | H+ + NADPH + (2e)-undecenoyl-acp → NADP+ + undecanoyl-acp | cytosol | - | Fasn | -
HMR_2244: Fatty-Acid Synthase | H+ + malonyl-[acyl-carrier protein] + undecanoyl-acp → co2 + acyl carrier protein + 3-oxotridecanoyl-acp | cytosol | - | Fasn | -
HMR_2245: Fatty-Acid Synthase | H+ + NADPH + 3-oxotridecanoyl-acp → NADP+ + 3-hydroxytridecanoyl-acp | cytosol | - | Fasn | -
HMR_2246: Fatty-Acid Synthase | 3-hydroxytridecanoyl-acp → h2o + (2e)-tridecenoyl-acp | cytosol | - | Fasn | -
HMR_2247: Fatty-Acid Synthase | H+ + NADPH + (2e)-tridecenoyl-acp → NADP+ + tridecanoyl-acp | cytosol | - | Fasn | -
HMR_2248: Oleoyl-[Acyl-Carrier-Protein] Hydrolase | h2o + tridecanoyl-acp → tridecanoic acid + acyl carrier protein | cytosol | - | Olah or Fasn | -
HMR_2249: Fatty-Acid Synthase | H+ + malonyl-[acyl-carrier protein] + tridecanoyl-acp → co2 + acyl carrier protein + 3-oxopentadecanoyl-acp | cytosol | - | Fasn | -
HMR_2250: Fatty-Acid Synthase | H+ + NADPH + 3-oxopentadecanoyl-acp → NADP+ + 3-hydroxypentadecanoyl-acp | cytosol | - | Fasn | -
HMR_2251: Fatty-Acid Synthase | 3-hydroxypentadecanoyl-acp → h2o + (2e)-pentadecenoyl-acp | cytosol | - | Fasn | -
HMR_2252: Fatty-Acid Synthase | H+ + NADPH + (2e)-pentadecenoyl-acp → NADP+ + pentadecanoyl-acp | cytosol | - | Fasn | -
HMR_2253: Oleoyl-[Acyl-Carrier-Protein] Hydrolase | h2o + pentadecanoyl-acp → pentadecanoate c150 c15h29o2 + acyl carrier protein | cytosol | - | Olah or Fasn | -
FACOAL150: fatty-acid--CoA ligase | atp c10h12n5o13p3 + CoA + pentadecanoate c150 c15h29o2 → amp c10h12n5o7p + diphosphate + pentadecanoyl coenzyme a | cytosol | - | Acsl3 | -
HMR_0214: Palmitoyl Coenzyme A Hydrolase | h2o + pentadecanoyl coenzyme a → H+ + CoA + pentadecanoate c150 c15h29o2 | cytosol | - | LOC100753222 or LOC100753824 or Acot7 or Baat or LOC100756541 or Them5 or Them4 or LOC100772859 or LOC100773433 or LOC118238884 | -
HMR_2254: Fatty-Acid Synthase | H+ + malonyl-[acyl-carrier protein] + pentadecanoyl-acp → co2 + acyl carrier protein + 3-oxoheptadecanoyl-acp | cytosol | - | Fasn | -
HMR_2255: Fatty-Acid Synthase | H+ + NADPH + 3-oxoheptadecanoyl-acp → NADP+ + 3-hydroxyheptadecanoyl-acp | cytosol | - | Fasn | -
HMR_2256: Fatty-Acid Synthase | 3-hydroxyheptadecanoyl-acp → h2o + (2e)-heptadecenoyl-acp | cytosol | - | Fasn | -
HMR_2257: Fatty-Acid Synthase | H+ + NADPH + (2e)-heptadecenoyl-acp → NADP+ + heptadecanoyl-acp | cytosol | - | Fasn | -
HMR_2258: Oleoyl-[Acyl-Carrier-Protein] Hydrolase | h2o + heptadecanoyl-acp → heptadecanoate c170 c17h33o2 + acyl carrier protein | cytosol | - | Olah or Fasn | -
FACOAL170: fatty-acid--CoA ligase | atp c10h12n5o13p3 + CoA + heptadecanoate c170 c17h33o2 → amp c10h12n5o7p + diphosphate + heptadecanoyl coa | cytosol | - | Acsl1 or Acsl3 or Acsbg1 or Acsl4 or Acsl6 or LOC100772169 or Acsbg2 or Acsl5 or LOC100773414 or Slc27a3 | -
HMR_0238: Palmitoyl Coenzyme A Hydrolase | h2o + heptadecanoyl coa → H+ + CoA + heptadecanoate c170 c17h33o2 | cytosol | - | LOC100753222 or LOC100753824 or Acot7 or Baat or LOC100756541 or Them5 or Them4 or LOC100772859 or LOC100773433 or LOC118238884 | -
RE3103C: RE3103 | H+ + gamma-linolenoyl-coa + malonyl coa c24h33n7o19p3s → co2 + CoA + 3-oxo-dihomo-gama-linolenoyl-coa | cytosol | - | Elovl4 or LOC100763438 or Elovl5 or Elovl2 | -
RE3161C: RE3161 | H+ + linoleic coenzyme a + malonyl coa c24h33n7o19p3s → co2 + CoA + 3-oxoeicosa-cis,cis-11,14-dienoyl-coa | cytosol | - | Elovl4 or LOC100763438 or Elovl5 or Elovl2 | -
RE3162C: RE3162 | H+ + NADPH + 3-oxoeicosa-cis,cis-11,14-dienoyl-coa ⇌ NADP+ + (3s)-hydroxy-eicosa-cis,cis-11,14-dienoyl coenzyme a | cytosol | - | - | -
RE3163C: RE3163 | (3s)-hydroxy-eicosa-cis,cis-11,14-dienoyl coenzyme a ⇌ h2o + trans,cis,cis-2,11,14-eicosatrienoyl-coa | cytosol | - | - | -
EIC21114TRc: Hydrolysis of Trans, Cis, Cis-2, 11, 14-Eicosatrienoyl Coenzyme A to Trans, Cis, Cis-2, 11, 14-Eicosatrienoic Acid | h2o + trans,cis,cis-2,11,14-eicosatrienoyl-coa → H+ + CoA + trans,cis,cis-2,11,14-eicosatrienoic acid | cytosol | - | LOC100753824 or Acot7 or Acot11 or Acot13 | -
RE3165C: RE3165 | H+ + dihomo-gamma-linolenyl coenzyme a + malonyl coa c24h33n7o19p3s → co2 + CoA + 3-oxo-docosa-cis,cis,cis-10,13,16-trienoyl-coa | cytosol | - | Elovl4 or LOC100763438 or Elovl5 or Elovl2 | -
RE3166C: RE3166 | H+ + NADPH + 3-oxo-docosa-cis,cis,cis-10,13,16-trienoyl-coa ⇌ NADP+ + 3(s)-hydroxy-10,13,16-all-cis-docosatrienoyl-coa | cytosol | - | - | -
RE3167C: RE3167 | 3(s)-hydroxy-10,13,16-all-cis-docosatrienoyl-coa ⇌ h2o + trans,cis,cis,cis-2,10,13,16-docosatetraenoyl-coa | cytosol | - | - | -
RE3168C: RE3168 | H+ + NADPH + trans,cis,cis,cis-2,10,13,16-docosatetraenoyl-coa ⇌ NADP+ + cis,cis,cis-10,13,16-docosatrienoyl-coa | cytosol | - | - | -
HMR_0437: Long-Chain-Fatty-Acid Coenzyme A Ligase | atp c10h12n5o13p3 + CoA + 10z,13z,16z-docosatriynoic acid ⇌ amp c10h12n5o7p + diphosphate + cis,cis,cis-10,13,16-docosatrienoyl-coa | cytosol | - | Acsl4 or Acsbg1 or Acsl3 or Acsbg2 or Slc27a2 or Acsl1 or Acsl6 or Acsl5 | -
HMR_0438: Palmitoyl Coenzyme A Hydrolase | h2o + cis,cis,cis-10,13,16-docosatrienoyl-coa → H+ + CoA + 10z,13z,16z-docosatriynoic acid | cytosol | - | LOC100753222 or LOC100753824 or Acot7 or Baat or LOC100756541 or Them5 or Them4 or LOC100772859 or LOC100773433 or LOC118238884 | -
GapFill-R03778 | acetyl-coa + octenoyl coenzyme a ⇌ CoA + 3-oxodecanoyl-coa | cytosol | - | Hadhb or Scp2 | -
GapFill-R04743 | NAD+ + (s)-3-hydroxydecanoyl-coa ⇌ H+ + NADH + 3-oxodecanoyl-coa | cytosol | - | Ehhadh or Hadha or Hadh | -
ACOAD181n9m: acyl-CoA dehydrogenase (n-9,C18:1) | FAD + 9-octadecenoyl-coa; cis-9-octadecenoyl-coa → FADH2 + (2E,9Z)-octadecadienoyl-CoA(4-) | mitochondrion | - | Acadl or Acadvl or Acad9 | -
ACOAD183n3m: acyl-CoA dehydrogenase (n-3,C18:3) | FAD → FADH2 | mitochondrion | - | Acadl or Acadvl or Acad9 | -
ACOAD204n3p: acyl-CoA oxidase (n-3,C20:4) | o2 + eicosatetranoyl-coa; (8z,11z,14z,17z)-eicosatetraenoyl-coa → hydrogen peroxide + eicosa-2e,8z,11z,14z,17z-pentaenoyl-coa | peroxisome | - | Acox1 | -
3HAD204n3p: 3-hydroxyacyl-CoA dehydratase (n-3,C20:4) | h2o + eicosa-2e,8z,11z,14z,17z-pentaenoyl-coa ⇌ 3(s)-hydroxy-all-cis-8,11,14,17-eicosatetraenoyl-coa | peroxisome | - | Hsd17b4 or Ehhadh | -
3HDH204n3p: 3-hydroxyacyl-CoA dehydrogenase (n-3,C20:4) | NAD+ + 3(s)-hydroxy-all-cis-8,11,14,17-eicosatetraenoyl-coa → H+ + NADH + 3-oxo-eicosa-8,11,14,17-all-cis-tetraenoyl-coa | peroxisome | - | Hsd17b4 or Ehhadh | -
ACACT204n3p: acetyl-CoA C-acyltransferase (n-3,C20:4) | CoA + 3-oxo-eicosa-8,11,14,17-all-cis-tetraenoyl-coa → acetyl-coa + stearidonyl coenzyme a | peroxisome | - | LOC100754813 or LOC100753943 | -
ACOATE184p: peroxisomal acyl-CoA thioesterase (C18:4) | h2o + stearidonyl coenzyme a → H+ + CoA + stearidonic acid c18:4, n-3 | peroxisome | - | Them5 or LOC100773433 | -
FACOAL184x: fatty-acid--CoA ligase (n-C18:4) | CoA + atp c10h12n5o13p3 + stearidonic acid c18:4, n-3 → diphosphate + amp c10h12n5o7p + stearidonyl coenzyme a | peroxisome | - | Acsl1 or Acsl3 or Acsl4 or Acsl5 or Acsl6 or Acsbg1 or Acsbg2 or LOC100773414 | -
FAOXC18480x: Beta Oxidation of Long Chain Fatty Acid | 5 h2o + o2 + 5 CoA + 5 NAD+ + stearidonyl coenzyme a → hydrogen peroxide + 5 H+ + 5 acetyl-coa + 5 NADH + octanoyl-coa (n-c8:0coa) | peroxisome | - | (Acox1 and Hsd17b4 and LOC100754813) or (LOC100754813 and Acox1 and Ehhadh) or (Acox1 and LOC100754813 and Ehhadh) or (Hsd17b4 and LOC100754813 and Acox1) | -
HMR_3094: acyl-CoA oxidase (n-C8:0) | o2 + octanoyl-coa (n-c8:0coa) → hydrogen peroxide + (2e)-octenoyl coenzyme a | peroxisome | - | Acox1 | -
HMR_3095: 3-hydroxyacyl-CoA dehydratase (n-C8:0) | h2o + (2e)-octenoyl coenzyme a ⇌ (s)-3-hydroxyoctanoyl-coa | peroxisome | - | Hsd17b4 or Ehhadh | -
HMR_3096: 3-hydroxyacyl-CoA dehydrogenase (n-C8:0) | NAD+ + (s)-3-hydroxyoctanoyl-coa → H+ + NADH + 3-oxo-octanoyl coenzyme a | peroxisome | - | Hsd17b4 or Ehhadh | -
HMR_3097: acetyl-CoA C-acyltransferase (n-C8:0) | CoA + 3-oxo-octanoyl coenzyme a → acetyl-coa + hexanoyl-coa (n-c6:0coa) | peroxisome | - | LOC100754813 or LOC100753943 | -
HMR_3098: acyl-CoA oxidase (n-C6:0) | o2 + hexanoyl-coa (n-c6:0coa) → hydrogen peroxide + trans-hex-2-enoyl-coa | peroxisome | - | Acox1 | -
HMR_3099: 3-hydroxyacyl-CoA dehydratase (n-C6:0) | h2o + trans-hex-2-enoyl-coa ⇌ (S)-3-Hydroxyhexanoyl-CoA | peroxisome | - | Hsd17b4 or Ehhadh | -
HMR_3100: 3-hydroxyacyl-CoA dehydrogenase (n-C6:0) | NAD+ + (S)-3-Hydroxyhexanoyl-CoA → H+ + NADH + 3-oxohexanoyl-coa | peroxisome | - | Hsd17b4 or Ehhadh | -
HMR_3101: acetyl-CoA C-acyltransferase (n-C6:0) | CoA + 3-oxohexanoyl-coa → acetyl-coa + butanoyl-coa | peroxisome | - | LOC100754813 or LOC100753943 | -
HMR_3102: Butanoyl-CoA:oxygen 2-oxidoreductase | o2 + butanoyl-coa → hydrogen peroxide + crotonoyl-coa | peroxisome | - | Acox1 | -
PTE1x: peroxisomal acyl-CoA thioesterase (C8:0) | h2o + octanoyl-coa (n-c8:0coa) → H+ + CoA + octanoate (n-c8:0) | peroxisome | - | LOC100761464 or Acot7 or LOC100773433 or LOC100773723 | -
FACOAL80x: fatty-acid--CoA ligase (n-C8:0) | CoA + atp c10h12n5o13p3 + octanoate (n-c8:0) → diphosphate + amp c10h12n5o7p + octanoyl-coa (n-c8:0coa) | peroxisome | - | LOC100767739 or LOC100767354 or Acsm3 or Acsf2 | -
r0637: Octanoyl-CoA:L-carnitine O-octanoyltransferase EC:2.3.1.137 | l-carnitine + octanoyl-coa (n-c8:0coa) → CoA + octanoyl carnitine | peroxisome | - | Crot or Crat | -
ACOAD2251n3p: acyl-CoA dehydrogenase (n-3,C22:5) | clupanodonyl coa + FAD → FADH2 + 2-trans-7,10,13,16,19-all-cis-docosahexaenoyl-coa | peroxisome | - | Acox1 | -
3HAD2251n3p: 3-hydroxyacyl-CoA dehydratase (n-3,C22:5) | h2o + 2-trans-7,10,13,16,19-all-cis-docosahexaenoyl-coa ⇌ 3(s)-hydroxy-docosa-7,10,13,16,19-all-cis-pentaenoyl-coa | peroxisome | - | Hsd17b4 or Ehhadh | -
3HDH2251n3p: 3-hydroxyacyl-CoA dehydrogenase (n-3,C22:5) | NAD+ + 3(s)-hydroxy-docosa-7,10,13,16,19-all-cis-pentaenoyl-coa → H+ + NADH + 3-oxo-docosa-7,10,13,16,19-all-cis-pentaenoyl-coa | peroxisome | - | Hsd17b4 or Ehhadh | -
ACACT2251n3p: acetyl-CoA C-acyltransferase (n-3,C22:5) | CoA + 3-oxo-docosa-7,10,13,16,19-all-cis-pentaenoyl-coa → acetyl-coa + timnodonyl coenzyme a | peroxisome | - | LOC100754813 or LOC100753943 | -
ACOAD205n3p: acyl-CoA oxidase (n-3,C20:5) | o2 + timnodonyl coenzyme a → hydrogen peroxide + (2Z,5Z,8Z,11Z,14Z,17Z)-eicosahexaenoyl-CoA | peroxisome | - | Acox1 | -
3HAD205n3p: 3-hydroxyacyl-CoA dehydratase (n-3,C20:5) | h2o + (2Z,5Z,8Z,11Z,14Z,17Z)-eicosahexaenoyl-CoA ⇌ (S)-3-hyroxy-(5Z,8Z,11Z,14Z,17Z)-eicosapentaenoyl-CoA | peroxisome | - | Hsd17b4 or Ehhadh | -
3HDH205n3p: 3-hydroxyacyl-CoA dehydrogenase (n-3,C20:5) | NAD+ + (S)-3-hyroxy-(5Z,8Z,11Z,14Z,17Z)-eicosapentaenoyl-CoA → H+ + NADH + 3-oxo-(5Z,8Z,11Z,14Z,17Z)-eicosapentaenoyl-CoA | peroxisome | - | Hsd17b4 or Ehhadh | -
ACACT205n3p: acetyl-CoA C-acyltransferase (n-3,C20:5) | CoA + 3-oxo-(5Z,8Z,11Z,14Z,17Z)-eicosapentaenoyl-CoA → acetyl-coa + (3z,6z,9z,12z,15z)-octadecapentaenoyl-coa (c18:5 fatty acyl-coa, derived from c20:5) | peroxisome | - | LOC100754813 or LOC100753943 | -
DDCI185n3p: Dodecenoyl-CoA isomerase (n-3,C18:5) | (2Z,6Z,9Z,12Z,15Z)-octadecapentenoyl-CoA ⇌ (3z,6z,9z,12z,15z)-octadecapentaenoyl-coa (c18:5 fatty acyl-coa, derived from c20:5) | peroxisome | - | Eci2 or Ehhadh | -
FAOXC185_3Z_6Z_9Z_12Z_15Zx: Beta oxidation of fatty acid | h2o + CoA + NAD+ + (3z,6z,9z,12z,15z)-octadecapentaenoyl-coa (c18:5 fatty acyl-coa, derived from c20:5) → H+ + acetyl-coa + NADH + (4Z,7Z,10Z,13Z)-hexadecatetraenoyl-CoA | peroxisome | - | Hsd17b4 or (Ehhadh and Scp2) or LOC100753943 or LOC100754813 | -
FAOXC2051843x: Beta Oxidation of Long Chain Fatty Acid | h2o + CoA + NAD+ + timnodonyl coenzyme a → H+ + acetyl-coa + NADH + stearidonyl coenzyme a | peroxisome | - | (Hsd17b4 or Ehhadh) and (Scp2 or LOC100753943 or LOC100754813) | -
ACOAD244n6p: acyl-CoA oxidase (n-6,C24:4) | o2 + tetracosatetraenoyl coenzyme a → hydrogen peroxide + 2-trans-9,12,15,18-all-cis-tetracosapentaenoyl-coa | peroxisome | - | Acox1 | -
3HAD244n6p: 3-hydroxyacyl-CoA dehydratase (n-6,C24:4) | h2o + 2-trans-9,12,15,18-all-cis-tetracosapentaenoyl-coa ⇌ 3(s)-hydroxy-tetracosa-12,15,18,21-all-cis-tetraenoyl-coa | peroxisome | - | Hsd17b4 or Ehhadh | -
3HDH244n6p: 3-hydroxyacyl-CoA dehydrogenase (n-6,C24:4) | NAD+ + 3(s)-hydroxy-tetracosa-12,15,18,21-all-cis-tetraenoyl-coa → H+ + NADH + 3-oxo-tetracosa-9,12,15,18-all-cis-tetraenoyl-coa | peroxisome | - | Hsd17b4 or Ehhadh | -
ACACT244n6p: acetyl-CoA C-acyltransferase (n-6,C24:4) | CoA + 3-oxo-tetracosa-9,12,15,18-all-cis-tetraenoyl-coa → acetyl-coa + adrenyl coenzyme a | peroxisome | - | LOC100754813 or LOC100753943 | -
ACOAD245n6p: acyl-CoA oxidase (n-6,C24:5) | o2 + tetracosapentaenoyl coenzyme a, n-6 → hydrogen peroxide + (6Z,9Z,12Z,15Z)-tetracosahexaenoyl-CoA | peroxisome | - | Acox1 | -
3HAD245n6p: 3-hydroxyacyl-CoA dehydratase (n-6,C24:5) | h2o + (6Z,9Z,12Z,15Z)-tetracosahexaenoyl-CoA ⇌ (S)-3-hydroxy-(6Z,9Z,12Z,15Z,18Z)-tetracosapentaenoyl-CoA | peroxisome | - | Hsd17b4 or Ehhadh | -
RE3156X: 3-hydroxyacyl-CoA dehydrogenase (n-6,C24:5) | NAD+ + (S)-3-hydroxy-(6Z,9Z,12Z,15Z,18Z)-tetracosapentaenoyl-CoA → H+ + NADH + (6Z,9Z,12Z,15Z,18Z)-3-oxotetracosapentaenoyl-CoA(4-) | peroxisome | - | Hsd17b4 or Ehhadh | -
ACACT245n6p: acetyl-CoA C-acyltransferase (n-6,C24:5) | CoA + (6Z,9Z,12Z,15Z,18Z)-3-oxotetracosapentaenoyl-CoA(4-) → acetyl-coa + docosa-4,7,10,13,16-pentaenoyl coenzyme a | peroxisome | - | LOC100754813 or LOC100753943 | -
ACOAD246n3p: acyl-CoA oxidase (n-3,C24:6) | o2 + tetracosahexaenoyl coenzyme a → hydrogen peroxide + coa molecule that has a modified version of the same 24-carbon fatty acid, with a hydroxyl group added at the third carbon position | peroxisome | - | Acox1 | -
3HAD246n3p: 3-hydroxyacyl-CoA dehydratase (n-3,C24:6) | h2o + coa molecule that has a modified version of the same 24-carbon fatty acid, with a hydroxyl group added at the third carbon position ⇌ (3s)-hydroxy-tetracosa-6,9,12,15,18,21-all-cis-hexaenoyl coenzyme a | peroxisome | - | Hsd17b4 or Ehhadh | -
3HDH246n3p: 3-hydroxyacyl-CoA dehydrogenase (n-3,C24:6) | NAD+ + (3s)-hydroxy-tetracosa-6,9,12,15,18,21-all-cis-hexaenoyl coenzyme a → H+ + NADH + 3-oxo-(6Z,9Z,12Z,15Z,18Z,21Z)-tetracosahexaenoyl-CoA | peroxisome | - | Hsd17b4 or Ehhadh | -
ACACT246n3p: acetyl-CoA C-acyltransferase (n-3,C24:6) | CoA + 3-oxo-(6Z,9Z,12Z,15Z,18Z,21Z)-tetracosahexaenoyl-CoA → acetyl-coa + cervonyl coenzyme a | peroxisome | - | LOC100754813 or LOC100753943 | -
ACOAD226n3p: acyl-CoA oxidase (n-3,C22:6) | o2 + cervonyl coenzyme a → hydrogen peroxide + (2E,4Z,7Z,10Z,13Z,16Z,19Z)-docosaheptaenoyl-coenzyme A | peroxisome | - | Acox1 | -
3HAD226n3p: 3-hydroxyacyl-CoA dehydratase (n-3,C22:6) | h2o + (2E,4Z,7Z,10Z,13Z,16Z,19Z)-docosaheptaenoyl-coenzyme A ⇌ 3(s)-hydroxy-docosa-7,10,13,16-all-cis-tetraenoyl-coa | peroxisome | - | Hsd17b4 or Ehhadh | -
3HDH226n3p: 3-hydroxyacyl-CoA dehydrogenase (n-3,C22:6) | NAD+ + 3(s)-hydroxy-docosa-7,10,13,16-all-cis-tetraenoyl-coa → H+ + NADH + (7Z,10Z,13Z,16Z)-3-oxodocosatetraenoyl-CoA(4-) | peroxisome | - | Hsd17b4 or Ehhadh | -
ACACT226n3p: acetyl-CoA C-acyltransferase (n-3,C22:6) | CoA + (7Z,10Z,13Z,16Z)-3-oxodocosatetraenoyl-CoA(4-) → acetyl-coa + timnodonyl coenzyme a | peroxisome | - | LOC100754813 or LOC100753943 | -
ACOAD260p: acyl-CoA oxidase (n-C26:0) | o2 + hexacosanoyl coa n c260coa c47h82n7o17p3s → hydrogen peroxide + trans-2,3-dehydrohexacosanoyl-coa | peroxisome | - | Acox1 | -
3HAD260p: 3-hydroxyacyl-CoA dehydratase (n-C26:0) | h2o + trans-2,3-dehydrohexacosanoyl-coa ⇌ 3-hydroxyhexacosanoyl coa | peroxisome | - | Hsd17b4 or Ehhadh | -
ACACT260p: acetyl-CoA C-acyltransferase (n-C26:0) | CoA + 3-hydroxyhexacosanoyl coa → acetyl-coa + Lignoceroyl coenzyme A | peroxisome | - | LOC100754813 or LOC100753943 | -
HMR_3062: acyl-CoA oxidase (n-C24:0) | o2 + Lignoceroyl coenzyme A → hydrogen peroxide + (2e)-tetracosenoyl-coa | peroxisome | - | Acox1 | -
HMR_3063: 3-hydroxyacyl-CoA dehydratase (n-C24:0) | h2o + (2e)-tetracosenoyl-coa ⇌ 3-hydroxytetracosanoyl-coa | peroxisome | - | Hsd17b4 or Ehhadh | -
HMR_3064: 3-hydroxyacyl-CoA dehydrogenase (n-C24:0) | NAD+ + 3-hydroxytetracosanoyl-coa → H+ + NADH + 3-oxotetracosanoyl-coa | peroxisome | - | Hsd17b4 or Ehhadh | -
HMR_3065: acetyl-CoA C-acyltransferase (n-C24:0) | CoA + 3-oxotetracosanoyl-coa → acetyl-coa + docosanoyl coenzyme a | peroxisome | - | LOC100754813 or LOC100753943 | -
HMR_3066: acyl-CoA oxidase (n-C22:0) | o2 + docosanoyl coenzyme a → hydrogen peroxide + (2e)-docosenoyl coenzyme a | peroxisome | - | Acox1 | -
HMR_3067: 3-hydroxyacyl-CoA dehydratase (n-C22:0) | h2o + (2e)-docosenoyl coenzyme a ⇌ 3-hydroxydocosanoyl-coa (4-) | peroxisome | - | Hsd17b4 or Ehhadh | -
HMR_3068: 3-hydroxyacyl-CoA dehydrogenase (n-C22:0) | NAD+ + 3-hydroxydocosanoyl-coa (4-) → H+ + NADH + 3-oxodocosanoyl-coa(4-) | peroxisome | - | Hsd17b4 or Ehhadh | -
HMR_3069: acetyl-CoA C-acyltransferase (n-C22:0) | CoA + 3-oxodocosanoyl-coa(4-) → acetyl-coa + arachidyl coenzyme a | peroxisome | - | LOC100754813 or LOC100753943 | -
HMR_3070: acyl-CoA oxidase (n-C20:0) | o2 + arachidyl coenzyme a → hydrogen peroxide + trans-2-icosenoyl-CoA(4-) | peroxisome | - | Acox1 | -
HMR_3071: 3-hydroxyacyl-CoA dehydratase (n-C20:0) | h2o + trans-2-icosenoyl-CoA(4-) ⇌ 3-hydroxyeicosanoyl-coa (4-) | peroxisome | - | Hsd17b4 or Ehhadh | -
HMR_3072: 3-hydroxyacyl-CoA dehydrogenase (n-C20:0) | NAD+ + 3-hydroxyeicosanoyl-coa (4-) → H+ + NADH + 3-oxoicosanoyl-coa(4-) | peroxisome | - | Hsd17b4 or Ehhadh | -
HMR_3073: acetyl-CoA C-acyltransferase (n-C20:0) | CoA + 3-oxoicosanoyl-coa(4-) → acetyl-coa + stearoyl-coa (n-c18:0coa) | peroxisome | - | LOC100754813 or LOC100753943 | -
HMR_3074: acyl-CoA oxidase (n-C18:0) | o2 + stearoyl-coa (n-c18:0coa) → hydrogen peroxide + trans-octadec-2-enoyl-coa | peroxisome | - | Acox1 | -
ACOATE1812p: peroxisomal acyl-CoA thioesterase (C18:12) | h2o + trans-octadec-2-enoyl-coa → H+ + CoA + elaidate | peroxisome | - | Them5 or LOC100773433 | -
FACOAL1812x: fatty-acid--CoA ligase (n-C18:13) | CoA + atp c10h12n5o13p3 + elaidate → diphosphate + amp c10h12n5o7p + trans-octadec-2-enoyl-coa | peroxisome | - | Acsl1 or Acsl3 or Acsl4 or Acsl5 or Acsl6 or Acsbg1 or Acsbg2 or LOC100773414 | -
HMR_3075: 3-hydroxyacyl-CoA dehydratase (n-C18:0) | h2o + trans-octadec-2-enoyl-coa ⇌ 3-hydroxyoctadecanoyl-coa(4-) | peroxisome | - | Hsd17b4 or Ehhadh | -
HMR_3076: 3-hydroxyacyl-CoA dehydrogenase (n-C18:0) | NAD+ + 3-hydroxyoctadecanoyl-coa(4-) → H+ + NADH + 3-oxooctadecanoyl-coa(4-) | peroxisome | - | Hsd17b4 or Ehhadh | -
ACACT8p: acetyl-CoA C-acyltransferase (n-C18:0) | CoA + 3-oxooctadecanoyl-coa(4-) → acetyl-coa + palmitoyl-coa (n-c16:0coa) | peroxisome | - | LOC100754813 or LOC100753943 | -
ACOAO7p: acyl-CoA oxidase (n-C16:0) | o2 + palmitoyl-coa (n-c16:0coa) → hydrogen peroxide + trans-hexadec-2-enoyl-coa | peroxisome | - | Acox1 | -
r0717: 3-hydroxyacyl-CoA dehydratase (n-C16:0) | h2o + trans-hexadec-2-enoyl-coa ⇌ (s)-3-hydroxyhexadecanoyl-coa | peroxisome | - | Ehhadh | -
r0715: 3-hydroxyacyl-CoA dehydrogenase (n-C16:0) | NAD+ + (s)-3-hydroxyhexadecanoyl-coa → H+ + NADH + 3-oxohexadecanoyl-coa | peroxisome | - | Hsd17b4 or Ehhadh | -
ACACT7p: acetyl-CoA C-acyltransferase (n-C16:0) | CoA + 3-oxohexadecanoyl-coa → acetyl-coa + tetradecanoyl-coa (n-c14:0coa) | peroxisome | 2.3.1.155, 2.3.1.16, 2.3.1.9 | LOC100754813 or LOC100753943 | -
ACOAD140p: acyl-CoA oxidase (n-C14:0) | o2 + tetradecanoyl-coa (n-c14:0coa) → hydrogen peroxide + (2e)-tetradecenoyl coenzyme a | peroxisome | - | Acox3 or Acox1 | -
3HAD140p: 3-hydroxyacyl-CoA dehydratase (n-C14:0) | h2o + (2e)-tetradecenoyl coenzyme a ⇌ (s)-3-hydroxytetradecanoyl-coa | peroxisome | - | Hsd17b4 or Ehhadh | -
r0719: 3-hydroxyacyl-CoA dehydrogenase (n-C14:0) | NAD+ + (s)-3-hydroxytetradecanoyl-coa → H+ + NADH + 3-oxotetradecanoyl-coa | peroxisome | - | Hsd17b4 or Ehhadh | -
ACACT6p: acetyl-CoA C-acyltransferase (n-C14:0) | CoA + 3-oxotetradecanoyl-coa → acetyl-coa + dodecanoyl-coa (n-c12:0coa) | peroxisome | 2.3.1.16, 2.3.1.9 | LOC100754813 or LOC100753943 | -
r1443: acyl-CoA oxidase (n-C12:0) | o2 + dodecanoyl-coa (n-c12:0coa) → hydrogen peroxide + trans-dodec-2-enoyl-coa | peroxisome | - | Acox3 or Acox1 | -
r0661: 3-hydroxyacyl-CoA dehydratase (n-C12:0) | h2o + trans-dodec-2-enoyl-coa ⇌ (s)-3-hydroxydodecanoyl-coa | peroxisome | - | Ehhadh | -
r0723: 3-hydroxyacyl-CoA dehydrogenase (n-C12:0) | NAD+ + (s)-3-hydroxydodecanoyl-coa → H+ + NADH + 3-oxododecanoyl-coa | peroxisome | - | Hsd17b4 or Ehhadh | -
ACACT5p: acetyl-CoA C-acyltransferase (n-C12:0) | CoA + 3-oxododecanoyl-coa → acetyl-coa + decanoyl-coa (n-c10:0coa) | peroxisome | 2.3.1.9 | LOC100754813 or LOC100753943 | -
ACOATE100p: peroxisomal acyl-CoA thioesterase (C10:0) | h2o + decanoyl-coa (n-c10:0coa) → H+ + CoA + decanoate (n-c10:0) | peroxisome | - | Them5 or LOC100773433 | -
FACOAL100p: Fatty acid CoA ligase decanoate peroxisomal | CoA + atp c10h12n5o13p3 + decanoate (n-c10:0) ⇌ diphosphate + amp c10h12n5o7p + decanoyl-coa (n-c10:0coa) | peroxisome | 6.2.1.3 | Mecr | -
r1445: acyl-CoA oxidase (n-C10:0) | o2 + decanoyl-coa (n-c10:0coa) → hydrogen peroxide + trans-dec-2-enoyl-coa | peroxisome | - | Acox3 or Acox1 | -
DDCI101n6p: Dodecenoyl-CoA isomerase (n-6,C10:1) | trans-dec-2-enoyl-coa ⇌ trans-3-decenoyl-CoA | peroxisome | - | Eci2 or Ehhadh | -
FAOXC102C101x: 2,4 Dienoyl-CoA reductase (n-6,C10:1) | H+ + NADPH + 2-trans-4-cis-decadienoyl-coa ⇌ NADP+ + trans-3-decenoyl-CoA | peroxisome | - | Decr2 or Pecr | -
r0729: 3-hydroxyacyl-CoA dehydratase (n-C10:0) | h2o + trans-dec-2-enoyl-coa ⇌ (s)-3-hydroxydecanoyl-coa | peroxisome | - | Ehhadh | -
r0727: (S)-Hydroxydecanoyl-CoA:NAD+ oxidoreductase Fatty acid elongation in mitochondria / Fatty acid metabolism EC:1.1.1.211 EC:1.1.1.35 | NAD+ + (s)-3-hydroxydecanoyl-coa → H+ + NADH + 3-oxodecanoyl-coa | peroxisome | - | Ehhadh | -
ACACT4p: acetyl-CoA C-acyltransferase (n-C10:0) | CoA + 3-oxodecanoyl-coa → acetyl-coa + octanoyl-coa (n-c8:0coa) | peroxisome | 2.3.1.16, 2.3.1.9 | LOC100754813 or LOC100753943 | -
ACOATE140p: peroxisomal acyl-CoA thioesterase (C14:0) | h2o + tetradecanoyl-coa (n-c14:0coa) → H+ + CoA + tetradecanoate (n-c14:0) | peroxisome | - | Them5 or LOC100773433 | -
FACOAL140x: fatty-acid--CoA ligase (n-C14:0) | CoA + atp c10h12n5o13p3 + tetradecanoate (n-c14:0) → diphosphate + amp c10h12n5o7p + tetradecanoyl-coa (n-c14:0coa) | peroxisome | - | Acsl3 | -
PTE2x: peroxisomal acyl-CoA thioesterase (C16:0) | h2o + palmitoyl-coa (n-c16:0coa) → H+ + CoA + hexadecanoate (n-c16:0) | peroxisome | 3.1.2.2, 3.1.2.22 | LOC100761464 or LOC100772859 or LOC100773723 or LOC100753522 or LOC100753222 or Ppt1 or Ppt2 | -
FACOAL160x: fatty-acid--CoA ligase (n-C16:0) | CoA + atp c10h12n5o13p3 + hexadecanoate (n-c16:0) → diphosphate + amp c10h12n5o7p + palmitoyl-coa (n-c16:0coa) | peroxisome | - | Acsl1 or Acsl3 or Acsbg1 or Acsl4 or Acsl6 or LOC100772169 or Acsbg2 or Acsl5 or LOC100773414 or Slc27a3 | -
RE0344X: peroxisomal acyl-CoA thioesterase (C18:0) | h2o + stearoyl-coa (n-c18:0coa) → H+ + CoA + octadecanoate (n-c18:0) | peroxisome | - | LOC100761464 or LOC100772859 or LOC100773723 or LOC100753522 or LOC100773433 or Baat | -
FACOAL180x: fatty-acid--CoA ligase (n-C18:0) | CoA + atp c10h12n5o13p3 + octadecanoate (n-c18:0) → diphosphate + amp c10h12n5o7p + stearoyl-coa (n-c18:0coa) | peroxisome | - | Acsl1 or Acsl3 or Acsl4 or Acsl5 or Acsl6 or Acsbg1 or Acsbg2 or LOC100773414 | -
RE0577X: peroxisomal acyl-CoA thioesterase (C20:0) | h2o + arachidyl coenzyme a → H+ + CoA + arachidate | peroxisome | - | LOC100761464 or LOC100772859 or LOC100773723 or LOC100753522 or Ppt1 or LOC100773433 | -
FACOAL200x: fatty-acid--CoA ligase (n-C20:0) | CoA + atp c10h12n5o13p3 + arachidate → diphosphate + amp c10h12n5o7p + arachidyl coenzyme a | peroxisome | - | Acsl1 or Acsl3 or Acsl4 or Acsl5 or Acsl6 or Acsbg2 or LOC100773414 | -
RE0578X: peroxisomal acyl-CoA thioesterase (C22:0) | h2o + docosanoyl coenzyme a → H+ + CoA + behenate, docosanoate | peroxisome | - | LOC100761464 or LOC100772859 or LOC100773723 or LOC100753522 or LOC100773433 or Baat | -
FACOAL220x: fatty-acid--CoA ligase (n-C22:0) | CoA + atp c10h12n5o13p3 + behenate, docosanoate → diphosphate + amp c10h12n5o7p + docosanoyl coenzyme a | peroxisome | - | Acsl1 or Acsl3 or Slc27a2 or Slc27a2 or Acsl4 or Acsl6 or LOC100772169 or Acsbg2 or Acsl5 or LOC100773414 | -
RE0579X: peroxisomal acyl-CoA thioesterase (C24:0) | h2o + Lignoceroyl coenzyme A → H+ + CoA + lignocerate; tetracosanoic acid | peroxisome | - | LOC100761464 or LOC100772859 or LOC100773723 or LOC100753522 or LOC100773433 or Baat | -
FACOAL240x: fatty-acid--CoA ligase (n-C24:0) | CoA + atp c10h12n5o13p3 + lignocerate; tetracosanoic acid → diphosphate + amp c10h12n5o7p + Lignoceroyl coenzyme A | peroxisome | - | Acsf3 or Slc27a1 or Acsbg2 or LOC100773414 or Slc27a2 or Slc27a3 or Slc27a4 or Slc27a5 or Slc27a6 | -
ACOATE181: acyl-coenzyme A thioesterase (n-C18:1CoA) | h2o + 9-octadecenoyl-coa; cis-9-octadecenoyl-coa → H+ + CoA + octadecenoate (n-c18:1) | cytosol | - | Acot7 or Acot11 or Acot13 or Acot12 or Them4 | -
FACOAL181i: C181 fatty acid activation | atp c10h12n5o13p3 + CoA + octadecenoate (n-c18:1) → amp c10h12n5o7p + diphosphate + octadecenoyl-coa (n-c18:1coa) | cytosol | - | Acsl1 or Acsl3 or Acsbg1 or Acsl4 or Acsl6 or LOC100772169 or Acsbg2 or Acsl5 or LOC100773414 or Slc27a3 | -
ACOATE181m: mitochondrial acyl-CoA thioesterase (C18:1) | h2o + 9-octadecenoyl-coa; cis-9-octadecenoyl-coa → CoA + H+ + octadecenoate (n-c18:1); cis-9-octadecenoate | mitochondrion | - | Acot7 or Acot11 or Acot13 or Them4 or Them5 | -
C81CRN2tx: Beta oxidation of fatty acid | c8:1fatty acyl-carnitine, derived from c18:4 [peroxisome] → c8:1fatty acyl-carnitine, derived from c18:4 [cytosol] | several | - | - | -
C81CRN2tm: Beta oxidation of fatty acid | c8:1fatty acyl-carnitine, derived from c18:4 [cytosol] → c8:1fatty acyl-carnitine, derived from c18:4 [mitochondrion] | several | - | Slc25a20 | -
CSNATer: carnitine O-acetyltransferase, endolasmic reticulum | acetyl-coa + l-carnitine ⇌ CoA + o acetylcarnitine c9h17no4 | endoplasmic reticulum | 2.3.1.7 | Crat | -
CSNATm: carnitine O-aceyltransferase, mitochondrial | CoA + o acetylcarnitine c9h17no4 → acetyl-coa + l-carnitine | mitochondrion | 2.3.1.7 | Crat | -
DESAT22_2p: fatty acyl-CoA desaturase (n-C22:5CoA -> n-C22:6CoA) | o2 + H+ + NADH + clupanodonyl coa → 2 h2o + NAD+ + cervonyl coenzyme a | peroxisome | - | Fads2 or Fads3 | -
DMHPTCRNt: 2,6 dimethylheptanoyl crn transport | 2,6 dimethylheptanoyl carnitine [cytosol] → 2,6 dimethylheptanoyl carnitine [mitochondrion] | several | - | Slc25a20 | -
DMHPTCRNCPT2: carnitine fatty-acyl transferase (2,6 dimethylheptanoly carnitine) | CoA + 2,6 dimethylheptanoyl carnitine → l-carnitine + 2,6 dimethylheptanoyl-coa | mitochondrion | - | Cpt2 | -
DOCO13EFATP: Absorption Or Uptake of 13-Docosenoic Acid into Cells | atp c10h12n5o13p3 [cytosol] + CoA [cytosol] + 13z)-13-docosenoic acid [extracellular space] → amp c10h12n5o7p [cytosol] + diphosphate [cytosol] + Docosenoyl-CoA [cytosol] | several | - | Slc27a1 or Slc27a2 or Slc27a3 or Slc27a4 or Slc27a5 or Slc27a6 | -
FACOAL1811x: fatty-acid--CoA ligase (n-C18:12) | CoA + atp c10h12n5o13p3 + trans-vaccenate → diphosphate + amp c10h12n5o7p + cis-vaccenoyl CoA | peroxisome | - | Acsl1 or Acsl3 or Acsl4 or Acsl5 or Acsl6 or Acsbg1 or Acsbg2 or LOC100773414 | -
HMR_3360: Acyl Coenzyme A Oxidase | o2 + cis-vaccenoyl CoA → hydrogen peroxide + (2E,9Z)-octadecadienoyl-CoA(4-) | peroxisome | - | Acox3 or Acox1 | -
FACOAL191: fatty-acid--CoA ligase | atp c10h12n5o13p3 + CoA + pristanic acid → amp c10h12n5o7p + diphosphate + pristanoyl-coa; 2,6,10,14-tetramethylpentadecanoyl-coa | cytosol | - | Slc27a2 | -
FACOAL204x: fatty-acid--CoA ligase (n-C20:4) | CoA + atp c10h12n5o13p3 + arachidonic acid → diphosphate + amp c10h12n5o7p + c20:4-coa | peroxisome | - | Acsl1 or Acsl5 or Acsl6 | -
FACOAL205x: fatty-acid--CoA ligase (n-C20:5) | CoA + atp c10h12n5o13p3 + 5,8,11,14,17-eicosapentenoic acid → diphosphate + amp c10h12n5o7p + timnodonyl coenzyme a | peroxisome | - | Acsl1 or Acsl3 or Acsl4 or Acsl6 or Acsbg1 or Acsbg2 or LOC100773414 | -
FACOAL206: fatty-acid--CoA ligase | atp c10h12n5o13p3 + CoA + phytanic acid → amp c10h12n5o7p + diphosphate + phytanoyl-coa(4-) | cytosol | 6.2.1.24 | Slc27a2 or Acsl1 | -
FACOAL226x: fatty-acid--CoA ligase (n-C22:6) | CoA + atp c10h12n5o13p3 + cervonic acid, c22:6 n-3 → diphosphate + amp c10h12n5o7p + cervonyl coenzyme a | peroxisome | - | Acsl3 or Acsl1 | -
FACOAL40im: fatty-acid--CoA ligase (butanoate), mitochondrial | CoA + atp c10h12n5o13p3 + butyrate (n-c4:0) → amp c10h12n5o7p + diphosphate + butanoyl-coa | mitochondrion | 6.2.1.2 | Acss3 or LOC100767739 or LOC100767354 or Acsm3 | -
FAOXC130110m: Beta oxidation of long chain fatty acid (odd chain) | h2o + CoA + NAD+ + FAD + c13:0 fatty acyl-coa → acetyl-coa + H+ + NADH + FADH2 + c11:0 fatty acyl-coa | mitochondrion | - | (Acadl or Acadm) and (Echs1 or Hadh) and Hadha and (Acaa2 or Hadhb) | -
FAOXC11090m: Beta oxidation of long chain fatty acid (odd chain) | h2o + CoA + NAD+ + FAD + c11:0 fatty acyl-coa → acetyl-coa + H+ + NADH + FADH2 + c9:0 fatty acyl-coa | mitochondrion | - | (Acadl or Acadm) and (Echs1 or Hadh or Hadha) and (Acaa2 or Hadhb) | -
FAOXC9070m: Beta oxidation of long chain fatty acid (odd chain) | h2o + CoA + NAD+ + FAD + c9:0 fatty acyl-coa → acetyl-coa + H+ + NADH + FADH2 + c7:0 fatty acyl-coa | mitochondrion | - | Acadm and Echs1 and Hadh and Acaa2 | -
FAOXC7050m: Beta oxidation of long chain fatty acid (odd chain) | h2o + CoA + NAD+ + FAD + c7:0 fatty acyl-coa → acetyl-coa + H+ + NADH + FADH2 + c5:0 fatty acyl-coa | mitochondrion | - | Acadm and Echs1 and Hadh and Acaa2 | -
FAOXC5030m: Beta oxidation of long chain fatty acid (odd chain) | h2o + CoA + NAD+ + FAD + c5:0 fatty acyl-coa → acetyl-coa + H+ + NADH + FADH2 + propanoyl-coa | mitochondrion | - | (Acads or Acadm or Acadsb or Acadl) and Hadha and Hadhb | -
FAOXC164C163x: Fatty Acid Beta Oxidation (C16:4->C16:3), Peroxisomal | H+ + NADPH + (2Z,4Z,7Z,10Z)-hexadecatetraenoyl-CoA → NADP+ + 3,7,10-hexadecatrienoyl coenzyme a | peroxisome | - | Decr2 | -
FAOXC163x: Isomerization (C16:3), Peroxisomal | 3,7,10-hexadecatrienoyl coenzyme a → 2,7,10-hexadecatrienoyl coenzyme a | peroxisome | - | Ehhadh or Eci2 | -
FAOXC163C142x: Fatty Acid Beta Oxidation (C16:3->C14:2), Peroxisomal | h2o + CoA + NAD+ + 2,7,10-hexadecatrienoyl coenzyme a → H+ + acetyl-coa + NADH + cis,cis-myristo-5,8-dienoyl coenzyme a | peroxisome | - | Ehhadh and Hsd17b4 and LOC100754813 | -
RE1518X | FAD + cis,cis-myristo-5,8-dienoyl coenzyme a ⇌ FADH2 + trans-2-cis,cis-5,8-tetradecatrienoyl coenzyme a | peroxisome | - | Acox1 or Acox3 | -
RE1521X: 3-hydroxyacyl-CoA dehydratase (n-6,C14:2) | h2o + trans-2-cis,cis-5,8-tetradecatrienoyl coenzyme a ⇌ 3(s)-hydroxy-5z,8z-tetradecadienoyl coenzyme a | peroxisome | - | Hsd17b4 or Ehhadh | -
RE1526X: 3-hydroxyacyl-CoA dehydrogenase (n-6,C14:2) | NAD+ + 3(s)-hydroxy-5z,8z-tetradecadienoyl coenzyme a → H+ + NADH + 3-oxo-cis,cis-5,8-tetradecadienoyl-coa | peroxisome | - | Hsd17b4 or Ehhadh | -
RE1533X: acetyl-CoA C-acyltransferase (n-6,C14:2) | CoA + 3-oxo-cis,cis-5,8-tetradecadienoyl-coa → acetyl-coa + cis,cis-3,6-dodecadienoyl coenzyme a | peroxisome | - | LOC100754813 or LOC100753943 | -
DDCI142n6p: Dodecenoyl-CoA isomerase (n-6,C14:2) | (2-trans,6-cis)-dodeca-2,6-dienoyl-CoA ⇌ cis,cis-3,6-dodecadienoyl coenzyme a | peroxisome | - | Eci2 or Ehhadh | -
FAOXC122x: Isomerization (C12:2), Peroxisomal | cis,cis-3,6-dodecadienoyl coenzyme a → 2,6-dodecadienoyl coenzyme a | peroxisome | - | Ehhadh or Eci2 | -
FOAXC122C101x: Fatty Acid Beta Oxidation (C12:2->C10:1), Peroxisomal | h2o + CoA + NAD+ + 2,6-dodecadienoyl coenzyme a → H+ + acetyl-coa + NADH + 4-cis-decenoyl-coa (c10:1 fatty acyl-coa, derived from c18:2) | peroxisome | - | Ehhadh and Hsd17b4 and LOC100754813 | -